One subsystem of Path2Models BMID000000141250, a genome-scale metabolic model of Mycobacterium sp. (strain JLS): 17 reactions and 50 genes.
The model assigns no subsystems; reactions are grouped by the KEGG pathway of their KEGG reaction, so a group may be only a fragment of its pathway. Arrows are two-way because the pipeline did not curate directions.

1. (S)-3-Hydroxybutanoyl-CoA hydro-lyase, EC 4.2.1.-, 4.2.1.116, 4.2.1.17, 4.2.1.55
   H2O + crotonoyl-CoA(4-) <=> (S)-3-hydroxybutanoyl-CoA(4-)  (intracellular)
   Genes: Mjls_0606 or Mjls_0918 or Mjls_1004 or Mjls_1006 or Mjls_1752 or Mjls_1839 or Mjls_2071 or Mjls_2482 or Mjls_3628 or Mjls_4150 or Mjls_4299 or Mjls_4386 or Mjls_4387 or Mjls_4689 or Mjls_4812 or Mjls_4875 or Mjls_4990 or Mjls_5010 or Mjls_5068 or Mjls_5367 or MetaCyc_GHV3_170_MONOMER or MetaCyc_GHV3_337_MONOMER or MetaCyc_GHV3_1754_MONOMER or MetaCyc_GHV3_1755_MONOMER or MetaCyc_GHV3_1758_MONOMER or MetaCyc_GHV3_1888_MONOMER or MetaCyc_GHV3_2708_MONOMER or MetaCyc_GHV3_2804_MONOMER or MetaCyc_GHV3_3240_MONOMER or MetaCyc_GHV3_3570_MONOMER or MetaCyc_GHV3_3805_MONOMER or MetaCyc_GHV3_4109_MONOMER or MetaCyc_GHV3_4185_MONOMER or MetaCyc_GHV3_4192_MONOMER or MetaCyc_GHV3_4344_MONOMER or MetaCyc_GHV3_4819_MONOMER

2. R07697, EC 1.14.-.-
   boric acid + phenol <=> phenylboronic acid + dioxygen  (intracellular)
   Genes: Mjls_0420 or Mjls_0508 or Mjls_5472

3. R05265, EC 1.14.-.-
   3 H(+) + 2-hydroxy-4-nitrophenolate + dioxygen <=> nitrite + H2O + benzene-1,2,4-triol  (intracellular)
   Genes: Mjls_0420 or Mjls_0508 or Mjls_5472

4. nitrobenzene 1,2-dioxygenase, EC 1.14.-.-
   H(+) + dioxygen + nitrobenzene <=> nitrite + catechol  (intracellular)
   Genes: Mjls_0420 or Mjls_0508 or Mjls_5472

5. Anthranilate,NADH:oxygen oxidoreductase (1,2-hydroxylating, deaminating, decarboxylating), EC 1.14.12.1
   3 H(+) + NADH(2-) + anthranilate + dioxygen <=> CO(2) + NH4(+) + catechol + NAD(+)  (intracellular)
   Genes: Mjls_1622 or Mjls_2232 or Mjls_3230

6. Anthranilate,NADPH:oxygen oxidoreductase (1,2-hydroxylating, deaminating, decarboxylating), EC 1.14.12.1
   3 H(+) + anthranilate + dioxygen + NADPH <=> CO(2) + NH4(+) + catechol + NADP(+)  (intracellular)
   Genes: Mjls_1622 or Mjls_2232 or Mjls_3230

7. aniline dioxygenase, EC 1.14.-.-
   dioxygen + aniline <=> NH4(+) + catechol  (intracellular)
   Genes: Mjls_0420 or Mjls_0508 or Mjls_5472

8. Acylamide aminohydrolase, EC 3.5.1.13, 3.5.1.4, 3.5.5.1
   H2O + benzamide <=> NH4(+) + benzoate  (intracellular)
   Genes: Mjls_1976 or Mjls_2735 or Mjls_3462 or Mjls_5531

9. Benzoyl phosphate phosphohydrolase, EC 3.6.1.7
   H2O + Benzoyl phosphate <=> 2 H(+) + benzoate + phosphate  (intracellular)
   Genes: Mjls_1932

10. R07836, EC 1.14.13.-
   H2O + NADP(+) + Thiobenzamide S-oxide <=> H(+) + Thiobenzamide + dioxygen + NADPH  (intracellular)
   Genes: Mjls_5436

11. R07837, EC 1.14.13.-
   H2O + NADP(+) + Thiobenzamide S,S-dioxide <=> H(+) + dioxygen + NADPH + Thiobenzamide S-oxide  (intracellular)
   Genes: Mjls_5436

12. R07727, EC 1.7.1.-
   H2O + 2-hydroxylaminobenzoate + 2 NADP(+) <=> 2 H(+) + 2 NADPH + 2-nitrobenzoate  (intracellular)

13. benzamide hydro-lyase, EC 4.2.1.84
   H2O + benzonitrile <=> benzamide  (intracellular)
   Genes: Mjls_5637

14. R07730, EC 5.4.99.-
   3-hydroxyanthranilate <=> 2-hydroxylaminobenzoate  (intracellular)

15. R05421, EC 3.1.8.1
   H2O + parathion <=> 2 H(+) + diethylthiophosphate + 4-nitrophenolate  (intracellular)
   Genes: MetaCyc_GHV3_217_MONOMER

16. R05486
   H2O + diethylthiophosphate <=> H(+) + diethylphosphate + hydrogen sulfide  (intracellular)

17. R05548, EC 3.1.8.1
   H2O + paraoxon <=> 2 H(+) + diethylphosphate + 4-nitrophenolate  (intracellular)
   Genes: MetaCyc_GHV3_217_MONOMER

Genes: Mjls_0606, Mjls_0918, Mjls_1004, Mjls_1006, Mjls_1752, Mjls_1839, Mjls_2071, Mjls_2482, Mjls_3628, Mjls_4150, Mjls_4299, Mjls_4386, Mjls_4387, Mjls_4689, Mjls_4812, Mjls_4875, Mjls_4990, Mjls_5010, Mjls_5068, Mjls_5367, MetaCyc_GHV3_170_MONOMER, MetaCyc_GHV3_337_MONOMER, MetaCyc_GHV3_1754_MONOMER, MetaCyc_GHV3_1755_MONOMER, MetaCyc_GHV3_1758_MONOMER, MetaCyc_GHV3_1888_MONOMER, MetaCyc_GHV3_2708_MONOMER, MetaCyc_GHV3_2804_MONOMER, MetaCyc_GHV3_3240_MONOMER, MetaCyc_GHV3_3570_MONOMER, MetaCyc_GHV3_3805_MONOMER, MetaCyc_GHV3_4109_MONOMER, MetaCyc_GHV3_4185_MONOMER, MetaCyc_GHV3_4192_MONOMER, MetaCyc_GHV3_4344_MONOMER, MetaCyc_GHV3_4819_MONOMER, Mjls_0420, Mjls_0508, Mjls_5472, Mjls_1622, Mjls_2232, Mjls_3230, Mjls_1932, Mjls_5436, Mjls_5637, Mjls_1976, Mjls_2735, Mjls_3462, Mjls_5531, MetaCyc_GHV3_217_MONOMER

Subsystem: Aminobenzoate degradation